2702.299 (emmamglass/Gardnerella-Interactions): Transport
Organism: Gardnerella vaginalis
68 reactions.
The model file names no subsystems; reactions are grouped by the subsystem or pathway that their identifiers have in BiGG, VMH, KEGG or MetaCyc, so a group may be only a fragment of its pathway.

1. Light_rxn_1 (rxn31584_c)
   2 NADPH [cytosol] + O2 [cytosol] + 14 H+ [cytosol] → 2 H2O [extracellular] + 12 H+ [extracellular] + 2 NADP [cytosol]

2. all-trans-Octaprenyl diphosphate (rxn09732_c)
   Farnesylfarnesylgeraniol [extracellular] ⇌ Farnesylfarnesylgeraniol [cytosol]

3. Fe (III) Reductase (methylmenaquinone 7: 2H per 2 e-) (rxn13703_c)
   2 fe3 [extracellular] + methymenaquinol 7 [extracellular] ⇌ methylmenaquinone 7 [cytosol] + 2 H+ [cytosol] + 2 Fe2+ [cytosol]

4. Nitrite Reductase (rxn13734_c), EC 1.7.2.2
   H+ [extracellular] + Nitrite [extracellular] + 3 methymenaquinol 7 [extracellular] ⇌ 2 H2O [cytosol] + NH3 [cytosol] + 3 methylmenaquinone 7 [cytosol]

5. Co(III) Reductase: S. oneidensis (rxn13679_c)
   2 Co3+ [extracellular] + methymenaquinol 7 [extracellular] ⇌ 2 H+ [cytosol] + 2 Co2+ [cytosol] + methylmenaquinone 7 [cytosol]

6. cobalt (Co+2) transport out via proton antiport (periplasm) (rxn08240_c)
   H+ [extracellular] + Co2+ [extracellular] ⇌ H+ [cytosol] + Co2+ [cytosol]

7. Tricarboxylate Transport Protein (rxn09779_c)
   L-Malate [extracellular] + Citrate [extracellular] ⇌ Citrate [cytosol] + L-Malate [cytosol]

8. Dicarboxylate/tricarboxylate carrier (mal:icit) (rxn34509_c)
   L-Malate [extracellular] + Isocitrate [extracellular] ⇌ L-Malate [cytosol] + Isocitrate [cytosol]

9. nitrite Reductase (Ubiquinole-8, periplasm) (rxn09018_c)
   Nitrite [extracellular] + 3 Ubiquinol-8 [extracellular] + H+ [extracellular] → 2 H2O [cytosol] + NH3 [cytosol] + 3 Ubiquinone-8 [cytosol]

10. Dihydropteroate mitochondrial transport via diffusion (rxn09768_c)
   Dihydropteroate [extracellular] ⇌ Dihydropteroate [cytosol]

11. fatty acid peroxisomal transport via ABC system (rxn09851_c)
   Tetradecenoyl-CoA [extracellular] + H2O [extracellular] + ATP [cytosol] ⇌ ADP [cytosol] + Phosphate [cytosol] + H+ [cytosol] + Tetradecenoyl-CoA [cytosol]

12. homocystine:proton symport (rxn48166_c)
   Homocystine [extracellular] + H+ [extracellular] ⇌ Homocystine [cytosol] + H+ [cytosol]

13. sphinganine 1-phosphate endoplasmic reticular transport (rxn13396_c)
   Sphinganine 1-phosphate [extracellular] ⇌ Sphinganine 1-phosphate [cytosol]

14. D-alanyl-D-alanine (DalaDala) transport via diffusion (extracellular to periplasm) (rxn08099_c)
   Ala-Ala [extracellular] ⇌ Ala-Ala [cytosol]

15. Chloride/Proton Antiport (rxn08233_c)
   2 Cl- [extracellular] + H+ [extracellular] ⇌ H+ [cytosol] + 2 Cl- [cytosol]

16. LalaDgluMdapDala (pentapeptide) transport via diffusion (extracellular to periplasm) (rxn08009_c)
   L-alanine-D-glutamate-meso-2,6-diaminoheptanedioate-D-alanine [extracellular] ⇌ L-alanine-D-glutamate-meso-2,6-diaminoheptanedioate-D-alanine [cytosol]

17. Nitrate reductase (Ubiquinol-8) (rxn09000_c), EC 1.7.99.4
   Nitrate [extracellular] + H+ [extracellular] + Ubiquinol-8 [extracellular] ⇌ H2O [cytosol] + Nitrite [cytosol] + Ubiquinone-8 [cytosol]

18. Nitrite Transport In Via Proton Symport, Reversible (rxn05625_c)
   Nitrite [extracellular] + H+ [extracellular] ⇌ H+ [cytosol] + Nitrite [cytosol]

19. 3-Methyl-2-oxopentanoate transport, diffusion, mitochondrial (rxn09798_c)
   3MOP [extracellular] ⇌ 3MOP [cytosol]

20. Trithionate Reductase (rxn30532_c)
   Trithionate [extracellular] + Ubiquinol-8 [extracellular] ⇌ Sulfite [cytosol] + H2S2O3 [cytosol] + Ubiquinone-8 [cytosol]

21. Acyl-[acyl-carrier-protein] transporter, mitochondrial (rxn13152_c)
   Acetyl-ACP [extracellular] ⇌ Acetyl-ACP [cytosol]

22. hydroxymethyldihydropterin transport (rxn38795_c)
   6-hydroxymethyl dihydropterin [extracellular] ⇌ 6-hydroxymethyl dihydropterin [cytosol]

23. 3-methyl-2-oxobutanoate transport, diffusion, mitochondrial (rxn09799_c)
   3-Methyl-2-oxobutanoate [extracellular] ⇌ 3-Methyl-2-oxobutanoate [cytosol]

24. catechol transport via diffusion (extracellular to periplasm) (rxn12789_c)
   Catechol [extracellular] ⇌ Catechol [cytosol]

25. 5-Methyltetrahydrofolate mitochondrial transport via diffusion (rxn09789_c)
   5-Methyltetrahydrofolate [extracellular] ⇌ 5-Methyltetrahydrofolate [cytosol]

26. calcium / sodium antiporter (1:1) (rxn08188_c)
   Ca2+ [extracellular] + Na+ [extracellular] ⇌ Ca2+ [cytosol] + Na+ [cytosol]

27. Intracellular_FADH2_transport (rxn31570_c)
   FADH2 [extracellular] ⇌ FADH2 [cytosol]

28. prephenate transport (rxn34400_c)
   Prephenate [extracellular] ⇌ Prephenate [cytosol]

29. Trans-Rxnbwi-115525.Ce.Maizeexp.Mg+2_Mg+2 (rxn13722_c)
   H+ [extracellular] + Mg [extracellular] ⇌ Mg [cytosol] + H+ [cytosol]

30. fatty acid peroxisomal transport (rxn09842_c)
   tetracosanoate [extracellular] ⇌ tetracosanoate [cytosol]

31. Mitochondrial thiamine pyrophosphate carrier 1 (rxn13096_c)
   TPP [extracellular] ⇌ TPP [cytosol]

32. dAMP transport via diffusion (extracellular to periplasm) (rxn08303_c)
   dAMP [extracellular] ⇌ dAMP [cytosol]

33. Dipeptide transport (ala-gln) (rxn30269_c)
   L-ala-L-gln [extracellular] ⇌ L-ala-L-gln [cytosol]

34. L-Prolinylglycine transport via diffusion (extracellular to periplasm) (rxn09190_c)
   L-Prolinylglycine [extracellular] ⇌ L-Prolinylglycine [cytosol]

35. sulfoaceate transport via diffusion (extracellular to periplasm) (rxn09278_c)
   Sulfoacetate [extracellular] ⇌ Sulfoacetate [cytosol]

36. L-cystine transport (rxn30258_c)
   (2R)-2-azaniumyl-4-{[(2R)-2-azaniumyl-2-carboxylatoethyl]sulfanyl}butanoate [extracellular] ⇌ (2R)-2-azaniumyl-4-{[(2R)-2-azaniumyl-2-carboxylatoethyl]sulfanyl}butanoate [cytosol]

37. Trans-Rxnavi-26524.Ce.Brachyexp.Cpd-8065_Cpd-8065 (rxn29594_c)
   H+ [extracellular] + Verbascose [extracellular] ⇌ Verbascose [cytosol] + H+ [cytosol]

38. Oligopeptide-Transporting Atpase (rxn18635_c), EC 3.6.3.23
   Homocarnosine [extracellular] + H2O [extracellular] + ATP [cytosol] → Homocarnosine [cytosol] + ADP [cytosol] + Phosphate [cytosol] + H+ [cytosol]

39. Acyl-[acyl-carrier-protein] transporter, mitochondrial (rxn13157_c)
   hexadecanoyl-acp [extracellular] ⇌ hexadecanoyl-acp [cytosol]

40. transport of 4-coumarate [extraorganism-cytosol](secondary symport) (rxn12400_c)
   4-Coumarate [extracellular] + H+ [extracellular] ⇌ H+ [cytosol] + 4-Coumarate [cytosol]

41. Dipeptide transport (met-ala) (rxn30281_c)
   L-met-L-ala [extracellular] ⇌ L-met-L-ala [cytosol]

42. Dipeptide transport (ala-leu) (rxn30267_c)
   L-ala-L-leu [extracellular] ⇌ L-ala-L-leu [cytosol]

43. manganese transport in via permease (no H+) (rxn08947_c)
   Mn2+ [extracellular] ⇌ Mn2+ [cytosol]

44. Tetradecenoate transport via facilitated irreversible diffusion (extracellular to periplasm) (rxn09332_c)
   tetradecenoate [extracellular] ⇌ tetradecenoate [cytosol]

45. Transport of dethiobiotin, mitochondrial (rxn13121_c)
   Dethiobiotin [extracellular] ⇌ Dethiobiotin [cytosol]

46. L-cystine transport via ABC system (rxn10415_c), EC 3.A.1.3.-
   L-Cystine [extracellular] + H2O [extracellular] + ATP [cytosol] → ADP [cytosol] + Phosphate [cytosol] + H+ [cytosol] + L-Cystine [cytosol]

47. rxn46442_c, EC 7.2.4.d
   Malonate [extracellular] + H+ [extracellular] + Na+ [extracellular] ⇌ CO2 [cytosol] + Acetate [cytosol] + Na+ [cytosol]

48. UDP-N-acetyl-D-glucosamine transport via diffusion (extracellular to periplasm) (rxn09342_c)
   UDP-N-acetylglucosamine [extracellular] ⇌ UDP-N-acetylglucosamine [cytosol]

49. squalene endoplamic reticular transport (rxn09639_c)
   Supraene [extracellular] ⇌ Supraene [cytosol]

50. ATP phosphohydrolase (polar-amino-acid-importing) (ID011_c)
   LL-2,6-Diaminopimelate [extracellular] + H2O [cytosol] + ATP [cytosol] → ADP [cytosol] + Phosphate [cytosol] + H+ [cytosol] + LL-2,6-Diaminopimelate [cytosol]

51. aspartate-glutamate peroxisomal shuttle (rxn09865_c)
   L-Glutamate [extracellular] + L-Aspartate [extracellular] ⇌ L-Glutamate [cytosol] + L-Aspartate [cytosol]

52. - (rxn32502_c)
   L-Glutamate [extracellular] + L-Proline [extracellular] ⇌ L-Glutamate [cytosol] + L-Proline [cytosol]

53. sodium independent glutamine/arginine exchange (rxn27379_c)
   L-Arginine [extracellular] + L-Glutamine [extracellular] ⇌ L-Arginine [cytosol] + L-Glutamine [cytosol]

54. Cotransport of L-cysteine and H+ (rxn47074_c)
   2 H+ [extracellular] + 2 L-Cysteine [extracellular] ⇌ 2 H+ [cytosol] + 2 L-Cysteine [cytosol]

55. Cotransport of L-methionine and H+ (rxn47471_c)
   2 L-Methionine [extracellular] + 2 H+ [extracellular] ⇌ 2 L-Methionine [cytosol] + 2 H+ [cytosol]

56. Trans-Rxnbwi-115637.Ce.Maizeexp.Asn_Asn (rxn05508_c)
   H+ [extracellular] + L-Asparagine [extracellular] ⇌ H+ [cytosol] + L-Asparagine [cytosol]

57. L-Lysine Transport Out Via Proton Antiport Reversible (rxn05305_c)
   L-Lysine [extracellular] + H+ [extracellular] ⇌ L-Lysine [cytosol] + H+ [cytosol]

58. Trans-Rxnbwi-115637.Ce.Maizeexp.Ile_Ile (rxn05244_c)
   H+ [extracellular] + L-Isoleucine [extracellular] ⇌ H+ [cytosol] + L-Isoleucine [cytosol]

59. Cotransport of L-phenylalanine and H+ (rxn40745_c)
   2 L-Phenylalanine [extracellular] + 2 H+ [extracellular] ⇌ 2 L-Phenylalanine [cytosol] + 2 H+ [cytosol]

60. Trans-Rxnbwi-115637.Ce.Maizeexp.Trp_Trp (rxn05663_c), EC 2.A.3.1.-
   L-Tryptophan [extracellular] + H+ [extracellular] ⇌ L-Tryptophan [cytosol] + H+ [cytosol]

61. Cotransport of L-leucine and H+ (rxn46214_c)
   2 H+ [extracellular] + 2 L-Leucine [extracellular] ⇌ 2 H+ [cytosol] + 2 L-Leucine [cytosol]

62. Cotransport of L-serine and H+ (rxn42988_c)
   2 L-Serine [extracellular] + 2 H+ [extracellular] ⇌ 2 L-Serine [cytosol] + 2 H+ [cytosol]

63. Trans-Rxnbwi-115637.Ce.Maizeexp.Val_Val (rxn05669_c)
   H+ [extracellular] + L-Valine [extracellular] ⇌ H+ [cytosol] + L-Valine [cytosol]

64. Cotransport of L-alanine and H+ (rxn47859_c)
   2 L-Alanine [extracellular] + 2 H+ [extracellular] ⇌ 2 L-Alanine [cytosol] + 2 H+ [cytosol]

65. Cotransport of L-glycine and H+ (rxn42058_c)
   2 Glycine [extracellular] + 2 H+ [extracellular] ⇌ 2 Glycine [cytosol] + 2 H+ [cytosol]

66. Trans-Rxnbwi-115637.Ce.Maizeexp.Tyr_Tyr (rxn05301_c), EC 2.A.3.1.-
   L-Tyrosine [extracellular] + H+ [extracellular] ⇌ H+ [cytosol] + L-Tyrosine [cytosol]

67. Cotransport of L-histidine and H+ (rxn44825_c)
   2 H+ [extracellular] + 2 L-Histidine [extracellular] ⇌ 2 H+ [cytosol] + 2 L-Histidine [cytosol]

68. Atp Phosphohydrolase (Polar-Amino-Acid-Importing) (rxn05169_c), EC 3.6.3.21
   L-Threonine [extracellular] + H2O [extracellular] + ATP [cytosol] → ADP [cytosol] + Phosphate [cytosol] + H+ [cytosol] + L-Threonine [cytosol]